One subsystem of AGORA2 Bacillus atrophaeus C89, a genome-scale metabolic model of Bacillus atrophaeus C89, version 2.01: 71 reactions and 68 genes.

1. 2,3-Cyclic UMP 3-nucleotidohydrolase, EC 3.1.4.16
   2,3-cyclic UMP(1-) + H2O => 3-UMP(2-) + H+  (cytosol)
   Genes: UY9_RS17735 or WP_003328637.1

2. 2,3-Cyclic CMP 3-nucleotidohydrolase, EC 3.1.4.16
   2,3-Cyclic CMP + H2O => 3-cmp + H+  (cytosol)
   Genes: WP_003328637.1 or UY9_RS17735

3. 2,3-Cyclic AMP 3-nucleotidohydrolase, EC 3.1.4.16
   2,3-Cyclic AMP + H2O => 3-AMP(2-) + H+  (cytosol)
   Genes: WP_003328637.1 or UY9_RS17735

4. 2,3-Cyclic GMP 3-nucleotidohydrolase, EC 3.1.4.16
   2,3-Cyclic GMP + H2O => 3-GMP + H+  (cytosol)
   Genes: WP_003328637.1 or UY9_RS17735

5. Adenylate Kinase, EC 2.7.4.3
   AMP + ATP <=> 2 ADP  (cytosol)
   Genes: 334727.3.3410_17.peg

6. adenylate kinase (Inorganic triphosphate), EC 2.7.4.3
   AMP + triphosphate(5-) <=> ADP + Diphosphate  (cytosol)
   Genes: AAHT65_RS07295 or UY9_RS16160

7. Adentylate Kinase (GTP), EC 2.7.4.10, 2.7.4.4
   AMP + GTP <=> ADP + GDP  (cytosol)
   Genes: 334727.3.3410_17.peg

8. Adenylate Cyclase, EC 4.6.1.1
   ATP => 3,5-cyclic AMP(1-) + Diphosphate  (cytosol)
   Genes: UY9_RS12370 or UY9_RS12370

9. ADPribose Diphosphatase, EC 3.6.1.13
   ADPribose + H2O => AMP + 2 H+ + alpha-D-Ribose 5-phosphate  (cytosol)
   Genes: WP_003327501.1 or UY9_RS03120 or WP_003325555.1

10. 3, 5-Bisphosphate Nucleotidase, EC 3.1.3.7, 3.1.3.97
   H2O + adenosine 3,5-bismonophosphate(4-) => AMP + phosphate  (cytosol)

11. ATPcytidine 5-Phosphotransferase, EC 2.7.1.213, 2.7.1.48
   ATP + Cytidine => ADP + CMP + H+  (cytosol)
   Genes: UY9_RS01870 or udk

12. cytidine kinase (GTP), EC 2.7.1.213, 2.7.1.48
   Cytidine + GTP => CMP + GDP + H+  (cytosol)
   Genes: UY9_RS01870 or udk

13. Cytidylate Kinase (CMP), EC 2.7.4.14, 2.7.4.25
   ATP + CMP <=> ADP + CDP  (cytosol)
   Genes: cmk or UY9_RS03870

14. adenylate kinase (CTP)
   AMP + CTP <=> ADP + CDP  (cytosol)
   Genes: 334727.3.3410_17.peg

15. Nucleoside-Diphosphate Kinase (ATP:CDP), EC 2.7.4.6
   ATP + CDP <=> ADP + CTP  (cytosol)
   Genes: UY9_RS03955 or ndk

16. Ribonucleoside-Diphosphate Reductase (CDP), EC 1.17.4.1
   CDP + Reduced thioredoxin => dCDP + H2O + Oxidized thioredoxin  (cytosol)
   Genes: UY9_RS18940 and UY9_RS18945 and UY9_RS18950

17. adenylate kinase (dCTP)
   AMP + dCTP <=> ADP + dCDP  (cytosol)
   Genes: 334727.3.3410_17.peg

18. Cytidylate Kinase (dCMP), EC 2.7.4.13, 2.7.4.14, 2.7.4.25
   ATP + dCMP <=> ADP + dCDP  (cytosol)
   Genes: cmk or UY9_RS03870

19. Nucleoside-Diphosphate Kinase (ATP:dCDP), EC 2.7.4.6
   ATP + dCDP <=> ADP + dCTP  (cytosol)
   Genes: UY9_RS03955 or ndk

20. Deoxyuridine Kinase (ATP:Deoxyuridine), EC 2.7.1.145, 2.7.1.21
   ATP + Deoxyuridine => ADP + dUMP + H+  (cytosol)
   Genes: (WP_003326531.1 or UY9_RS07820 or WP_004429600.1 or UY9_RS03495) or (WP_003329009.1 or WP_003327644.1)

21. Thymidylate Synthase, EC 2.1.1.45
   dUMP + 5,10-Methylenetetrahydrofolate => 7,8-Dihydrofolate + dTMP  (cytosol)
   Genes: 334727.3.1164_20.peg or 334727.3.1165_20.peg or 334727.3.922_20.peg

22. DTMP Kinase, EC 2.7.4.12, 2.7.4.13, 2.7.4.9
   ATP + dTMP => ADP + dTDP  (cytosol)
   Genes: UY9_RS17610 or WP_003328607.1

23. adenylate kinase (dTTP)
   AMP + dTTP <=> ADP + dTDP  (cytosol)
   Genes: 334727.3.3410_17.peg

24. Nucleoside-Diphosphate Kinase (ATP:dTDP), EC 2.7.4.6
   ATP + dTDP <=> ADP + dTTP  (cytosol)
   Genes: UY9_RS03955 or ndk

25. ATP:dUMP Phosphotransferase, EC 3.2.1.18
   ATP + dUMP <=> ADP + dUDP  (cytosol)
   Genes: (UY9_RS19810 or gmk) or WP_003328607.1

26. adenylate kinase (dUTP)
   AMP + dUTP <=> ADP + dUDP  (cytosol)
   Genes: 334727.3.3410_17.peg

27. Nucleoside-Diphosphate Kinase (ATP:dUDP), EC 2.7.4.6
   ATP + dUDP <=> ADP + dUTP  (cytosol)
   Genes: UY9_RS03955 or ndk

28. Deoxyuridine Phosphorylase, EC 2.4.2.1, 2.4.2.2, 2.4.2.3, 2.4.2.4
   Deoxyuridine + phosphate <=> 2-Deoxy-D-ribose 1-phosphate + uracil  (cytosol)
   Genes: (UY9_RS13965 or UY9_RS04630 or UY9_RS03185) or (WP_003326239.1 or UY9_RS06615) or (WP_003325570.1 or WP_003325759.1)

29. Inosine hydrolase, EC 3.2.2.8
   H2O + Inosine => Hypoxanthine + D-ribose  (cytosol)
   Genes: mutM

30. hypoxanthine dehydrogenase, EC 1.17.1.4
   H2O + Hypoxanthine + NAD+ => H+ + NADH + Xanthine  (cytosol)
   Genes: UY9_RS10080

31. Purine-Nucleoside Phosphorylase (Xanthosine), EC 2.4.2.-, 2.4.2.1
   phosphate + xanthosine <=> alpha-D-Ribose 1-phosphate + Xanthine  (cytosol)
   Genes: (UY9_RS03185 or UY9_RS04630 or UY9_RS13965) or (WP_003325759.1 or WP_003325570.1)

32. Purine-Nucleoside Phosphorylase (Adenosine), EC 2.4.2.1
   Adenosine + phosphate <=> Adenine + alpha-D-Ribose 1-phosphate  (cytosol)
   Genes: (UY9_RS13965 or UY9_RS04630 or UY9_RS03185) or (WP_003325759.1 or WP_003325570.1)

33. adenine deaminase, EC 3.5.4.2
   Adenine + H2O + H+ => Hypoxanthine + Ammonium  (cytosol)
   Genes: WP_003329142.1 or UY9_RS20415 or WP_003328458.1 or UY9_RS16970

34. Nucleoside-Diphosphate Kinase (ATP:GDP), EC 2.7.4.6
   ATP + GDP <=> ADP + GTP  (cytosol)
   Genes: UY9_RS03955 or ndk

35. Nucleoside-Diphosphate Kinase (ATP:DIDP), EC 2.7.4.6
   ATP + dIDP <=> ADP + dITP(4-)  (cytosol)
   Genes: ndk

36. Nucleoside-Diphosphate Kinase (ATP:UDP), EC 2.7.4.6
   ATP + UDP <=> ADP + UTP  (cytosol)
   Genes: 334727.3.824_16.peg

37. CTP Synthase (NH3), EC 6.3.4.2
   ATP + Ammonium + UTP => ADP + CTP + 2 H+ + phosphate  (cytosol)
   Genes: UY9_RS07775 or (WP_003325088.1 or UY9_RS00805)

38. UTPcytidine 5-phosphotransferase, EC 2.7.1.48
   Cytidine + UTP => CMP + H+ + UDP  (cytosol)
   Genes: UY9_RS01870 or udk

39. Uridine triphosphate:AMP phosphotransferase, EC 2.7.4.10
   AMP + UTP <=> ADP + UDP  (cytosol)
   Genes: 334727.3.3410_17.peg

40. ATP:nucleoside-phosphate phosphotransferase
   ATP + Nucleoside phosphate <=> ADP + Nucleoside diphosphate  (cytosol)
   Genes: gmk or UY9_RS19810

41. NTP phosphohydrolase
   H2O + Nucleoside triphosphate <=> H+ + Nucleoside diphosphate + phosphate  (cytosol)
   Genes: WP_003325196.1

42. 5-Nucleotidase (AMP), EC 3.1.3.5
   AMP + H2O => Adenosine + phosphate  (cytosol)
   Genes: UY9_RS17735 or UY9_RS13565

43. Adenosine Kinase, EC 2.7.1.20, 2.7.1.74
   Adenosine + ATP => ADP + AMP + H+  (cytosol)
   Genes: WP_003325119.1 or UY9_RS00940

44. Ribonucleoside-Diphosphate Reductase (ADP), EC 1.17.4.1
   ADP + Reduced thioredoxin => dADP + H2O + Oxidized thioredoxin  (cytosol)
   Genes: UY9_RS18940 and UY9_RS18945 and UY9_RS18950

45. adenylate kinase (dATP)
   AMP + dATP <=> ADP + dADP  (cytosol)
   Genes: 334727.3.3410_17.peg

46. guanylate kinase (GMPdATP), EC 2.7.4.8
   dATP + GMP <=> dADP + GDP  (cytosol)
   Genes: gmk or UY9_RS19810

47. Nucleoside-Diphosphate Kinase (ATP:dADP), EC 2.7.4.6
   ATP + dADP <=> ADP + dATP  (cytosol)
   Genes: UY9_RS03955 or ndk

48. ATP:AMP Phosphotransferase Ec:2.7.4.11
   ATP + dAMP(2-) <=> ADP + dADP  (cytosol)
   Genes: AAHT65_RS07295 or UY9_RS16160

49. Ribonucleoside-Diphosphate Reductase (GDP), EC 1.17.4.1
   GDP + Reduced thioredoxin => dGDP + H2O + Oxidized thioredoxin  (cytosol)
   Genes: UY9_RS18940 and UY9_RS18945 and UY9_RS18950

50. adenylate kinase (dGTP)
   AMP + dGTP <=> ADP + dGDP  (cytosol)
   Genes: 334727.3.3410_17.peg

51. Deoxyguanylate Kinase (dGMP:ATP), EC 2.7.4.12, 2.7.4.13, 2.7.4.8
   ATP + dGMP <=> ADP + dGDP  (cytosol)
   Genes: (gmk or UY9_RS19810) or (UY9_RS19810 or gmk)

52. Nucleoside-Diphosphate Kinase (ATP:dGDP), EC 2.7.4.6
   ATP + dGDP <=> ADP + dGTP  (cytosol)
   Genes: UY9_RS03955 or ndk

53. Ribonucleoside-Diphosphate Reductase (UDP), EC 1.17.4.1
   Reduced thioredoxin + UDP => dUDP + H2O + Oxidized thioredoxin  (cytosol)
   Genes: UY9_RS18950 and UY9_RS18940 and UY9_RS18945

54. Sulfate Adenylyltransferase, EC 2.7.7.4
   ATP + H+ + sulfate => 5-adenylyl sulfate(2-) + Diphosphate  (cytosol)
   Genes: 334727.3.1279_11.peg or 334727.3.2616_11.peg or 334727.3.2618_4.peg

55. Adenylyl-Sulfate Kinase, EC 2.7.1.25
   5-adenylyl sulfate(2-) + ATP => ADP + H+ + Phosphoadenosine phosphosulfate  (cytosol)
   Genes: 334727.3.2699.peg or 334727.3.4168.peg

56. Thymidine Kinase (ATP:Thymidine), EC 2.7.1.145, 2.7.1.21
   ATP + Thymidine => ADP + dTMP + H+  (cytosol)
   Genes: (WP_004429600.1 or WP_003326531.1 or UY9_RS07820 or UY9_RS03495) or (WP_003327644.1 or WP_003329009.1)

57. UMP Kinase, EC 2.7.4.14, 2.7.4.22, 2.7.4.4
   ATP + UMP <=> ADP + UDP  (cytosol)
   Genes: (AAHT65_RS07295 or UY9_RS16160) or (UY9_RS19810 or gmk)

58. Adenylosuccinate Synthase, EC 6.3.4.4
   L-aspartate + GTP + IMP => N6-(1,2-Dicarboxyethyl)-AMP + GDP + 2 H+ + phosphate  (cytosol)
   Genes: 334727.3.1270.peg

59. ITPcytidine 5-phosphotransferase, EC 2.7.4.14
   Cytidine + ITP(3-) => CMP + H+ + IDP(3-)  (cytosol)
   Genes: cmk or UY9_RS03870

60. Nucleoside-Diphosphate Kinase (ATP:IDP), EC 2.7.4.6
   ATP + IDP(3-) <=> ADP + ITP(3-)  (cytosol)
   Genes: UY9_RS03955 or ndk

61. Deoxyadenosine Kinase, EC 2.7.1.145, 2.7.1.74, 2.7.1.76
   ATP + 2-deoxyadenosine => ADP + dAMP(2-) + H+  (cytosol)
   Genes: (UY9_RS03505 or UY9_RS14930 or UY9_RS14935 or WP_013390586.1) and (UY9_RS14930 or UY9_RS03505 or WP_003328098.1 or UY9_RS14935)

62. 5-Nucleotidase (dAMP), EC 3.1.3.5, 3.1.3.89
   dAMP(2-) + H2O => 2-deoxyadenosine + phosphate  (cytosol)
   Genes: UY9_RS13565 or UY9_RS17735

63. Guanylate Kinase (GMP:ATP), EC 2.7.4.8
   ATP + GMP <=> ADP + GDP  (cytosol)
   Genes: (gmk or UY9_RS19810) or (UY9_RS19810 or gmk)

64. GMP Reductase, EC 1.7.1.7
   GMP + 2 H+ + NADPH => IMP + NADP+ + Ammonium  (cytosol)
   Genes: 334727.3.2185.peg

65. IMP Dehydrogenase, EC 1.1.1.205
   H2O + IMP + NAD+ => H+ + NADH + Xanthosine 5-phosphate  (cytosol)
   Genes: 334727.3.3602_19.peg

66. GMP Synthase, EC 6.3.5.2
   ATP + L-glutamine + H2O + Xanthosine 5-phosphate => AMP + L-glutamate + GMP + 2 H+ + Diphosphate  (cytosol)
   Genes: 334727.3.3166_17.peg or 334727.3.4238_17.peg

67. 5-Nucleotidase (GMP), EC 3.1.3.5
   GMP + H2O => Guanosine + phosphate  (cytosol)
   Genes: UY9_RS17735 or UY9_RS13565

68. Guanosine Aminohydrolase, EC 3.5.4.15
   Guanosine + H2O + H+ <=> Ammonium + xanthosine  (cytosol)
   Genes: UY9_RS08940

69. 5-Nucleotidase (XMP), EC 3.1.3.5
   H2O + Xanthosine 5-phosphate => phosphate + xanthosine  (cytosol)
   Genes: UY9_RS17735 or UY9_RS13565

70. 5-Nucleotidase (dGMP), EC 3.1.3.5, 3.1.3.89
   dGMP + H2O => Deoxyguanosine + phosphate  (cytosol)
   Genes: UY9_RS17735 or UY9_RS13565

71. ATP:Deoxyguanosine 5-Phosphotransferase, EC 2.7.1.113
   ATP + Deoxyguanosine => ADP + dGMP + H+  (cytosol)
   Genes: ((UY9_RS03505 or UY9_RS14930 or UY9_RS14935 or WP_003328098.1) and (WP_013390586.1 or UY9_RS14935 or UY9_RS03505 or UY9_RS14930)) or (UY9_RS14930 or UY9_RS03505 or WP_003328098.1 or UY9_RS14935)

Genes: UY9_RS17735, WP_003328637.1, WP_003329142.1, UY9_RS20415, WP_003328458.1, UY9_RS16970, 334727.3.3410_17.peg, AAHT65_RS07295, UY9_RS16160, UY9_RS12370, WP_003325119.1, UY9_RS00940, WP_003327501.1, UY9_RS03120, WP_003325555.1, 334727.3.2699.peg, 334727.3.4168.peg, 334727.3.1270.peg, UY9_RS07775, WP_003325088.1, UY9_RS00805, UY9_RS01870, udk, cmk, UY9_RS03870, UY9_RS03505, UY9_RS14930, UY9_RS14935, WP_013390586.1, WP_003328098.1, gmk, UY9_RS19810, UY9_RS17610, WP_003328607.1, WP_003326531.1, UY9_RS07820, WP_004429600.1, UY9_RS03495, WP_003329009.1, WP_003327644.1, UY9_RS13965, UY9_RS04630, UY9_RS03185, WP_003326239.1, UY9_RS06615, WP_003325570.1, WP_003325759.1, 334727.3.2185.peg, 334727.3.3166_17.peg, 334727.3.4238_17.peg, UY9_RS10080, 334727.3.3602_19.peg, mutM, UY9_RS03955, ndk, 334727.3.824_16.peg, UY9_RS13565, WP_003325196.1, UY9_RS18940, UY9_RS18945, UY9_RS18950, 334727.3.1279_11.peg, 334727.3.2616_11.peg, 334727.3.2618_4.peg, 334727.3.1164_20.peg, 334727.3.1165_20.peg, 334727.3.922_20.peg, UY9_RS08940

Subsystem: Nucleotide interconversion